One subsystem of GCF_000154205.1_ASM15420v1_genomic (zimmmermann-kogadeeva-group/GEMsembler), a genome-scale metabolic model of an organism or community that the file does not name: 3 reactions and 3 genes.

1. O3-acetyl-L-serine:hydrogen-sulfide 2-amino-2-carboxyethyltransferase, EC 2.5.1.47
   O-Acetyl-L-serine + H2S => Acetate + L-Cysteine  (cytosol)
   Genes: NZ_DS362240.1_8458_9375 or NZ_DS362248.1_426125_425208

2. 3-Phosphoserine:2-oxoglutarate aminotransferase, EC 2.6.1.52
   2-Oxoglutarate + phosphoserine <=> L-Glutamate + 3-Phosphonooxypyruvate  (cytosol)
   Genes: NZ_DS362244.1_159217_160260

3. O-Phospho-4-hydroxy-L-threonine:2-oxoglutarate aminotransferase, EC 2.6.1.52
   2-Oxoglutarate + 4-(Phosphonooxy)-threonine <=> L-Glutamate + 2-Oxo-3-hydroxy-4-phosphobutanoate  (cytosol)
   Genes: NZ_DS362244.1_159217_160260

Genes: NZ_DS362240.1_8458_9375, NZ_DS362248.1_426125_425208, NZ_DS362244.1_159217_160260

Subsystem: L-cysteine biosynthesis IX (Trichomonas vaginalis)